Path2Models BMID000000140364: Sphingolipid metabolism
Organism: Actinobacillus succinogenes (strain ATCC 55618 / 130Z)
2 reactions and 1 gene.
The model assigns no subsystems; reactions are grouped by the KEGG pathway of their KEGG reaction, so a group may be only a fragment of its pathway. Arrows are two-way because the pipeline did not curate directions.

1. UDP-galactose:beta-D-glucosyl-(1<->1)-ceramide beta-1,4-galactosyltransferase, EC 2.4.1.274, 2.4.1.275
   H(+) + UDP + lactosyl-N-acylsphingosine <=> beta-D-glucosyl-(1<->1)-ceramide + UDP-alpha-D-galactose  (intracellular)
   Genes: Asuc_1398

2. R06099, EC 3.2.1.23
   H2O + lactosyl-N-acylsphingosine <=> beta-D-glucosyl-(1<->1)-ceramide + D-galactopyranose  (intracellular)
   Genes: Asuc_1398